Pyruvate metabolism in Fructilactobacillus fructivorans
Subsystem of Lactobacillus fructivorans strain DSM 20350 (Tjmoutinho/Lactobacillus), a genome-scale metabolic model of Fructilactobacillus fructivorans. It holds 9 reactions and 11 genes.
The model file names no subsystems; reactions are grouped by the subsystem or pathway that their identifiers have in BiGG, VMH, KEGG or MetaCyc, so a group may be only a fragment of its pathway.

1. (R)-Lactate:ferricytochrome-c 2-oxidoreductase, EC 1.1.2.4
   2 Cytochrome c3+ + D-Lactate <=> Pyruvate + 2 H+ + 2 Cytochrome c2+  (cytosol)
   Genes: 1614_._10_._peg_._1123 or 1614_._10_._peg_._1403 or 1614_._10_._peg_._605

2. Pyruvate:oxygen 2-oxidoreductase (phosphorylating), EC 1.2.3.3
   O2 + Phosphate + Pyruvate + H+ => CO2 + H2O2 + Acetylphosphate  (cytosol)
   Genes: 1614_._10_._peg_._1128 or 1614_._10_._peg_._964

3. diphosphate:acetate phosphotransferase, EC 2.7.2.12
   PPi + Acetate <=> Phosphate + Acetylphosphate  (cytosol)
   Genes: 1614_._10_._peg_._1140

4. (R)-Lactate:NAD+ oxidoreductase, EC 1.1.1.28
   NAD + D-Lactate <=> NADH + Pyruvate + H+  (cytosol)
   Genes: (1614_._10_._peg_._1123 or 1614_._10_._peg_._1403 or 1614_._10_._peg_._605) or (1614_._10_._peg_._1123 or 1614_._10_._peg_._1403 or 1614_._10_._peg_._605)

5. (S)-Lactate:ferricytochrome-c 2-oxidoreductase, EC 1.1.2.3
   2 Cytochrome c3+ + L-Lactate <=> Pyruvate + 2 H+ + 2 Cytochrome c2+  (cytosol)
   Genes: 1614_._10_._peg_._1043 or 1614_._10_._peg_._894

6. oxaloacetate carboxy-lyase (pyruvate-forming), EC 1.1.1.38, 1.1.1.40, 4.1.1.112
   Oxaloacetate + H+ => CO2 + Pyruvate  (cytosol)
   Genes: 1614_._10_._peg_._96

7. (S)-malate:NAD+ oxidoreductase (decarboxylating), EC 1.1.1.38, 1.1.1.39
   NAD + L-Malate => NADH + CO2 + Pyruvate  (cytosol)
   Genes: 1614_._10_._peg_._640

8. (S)-Malate:NADP+ oxidoreductase(oxaloacetate-decarboxylating), EC 1.1.1.40
   NADP + L-Malate => NADPH + CO2 + Pyruvate  (cytosol)
   Genes: 1614_._10_._peg_._588

9. 2-Oxopropanal:NADP+ oxidoreductase, EC 1.2.1.49
   H2O + NADP + 2-Oxopropanal => NADPH + Pyruvate + 2 H+  (cytosol)

Genes: 1614_._10_._peg_._1128, 1614_._10_._peg_._964, 1614_._10_._peg_._1123, 1614_._10_._peg_._1403, 1614_._10_._peg_._605, 1614_._10_._peg_._96, 1614_._10_._peg_._1043, 1614_._10_._peg_._894, 1614_._10_._peg_._640, 1614_._10_._peg_._1140, 1614_._10_._peg_._588